Cyanothece_SEED_model (vivarium-collective/cdFBA): genome-scale metabolic model of an organism or community that the file does not name
File iRS840.xml in the GitHub repository vivarium-collective/cdFBA.

The model has 1001 reactions, 1017 metabolites and 839 genes. Metabolites by compartment: cytosol_0 942, extracellular_0 42, periplasm_0 24, thylakoid_0 9.
The model file names no subsystems; reactions are grouped by the subsystem or pathway that their identifiers have in BiGG, VMH, KEGG or MetaCyc, so a group may be only a fragment of its pathway.

Subsystems (reactions, genes):
- Reactions with no subsystem: 293, 298
- Transport: 102, 181
- Purine metabolism: 40, 35
- Exchange and demand reactions: 33, 0
- Pyrimidine metabolism: 31, 26
- Porphyrin and chlorophyll metabolism: 29, 34
- Fatty acid biosynthesis: 23, 14
- Glycolysis / Gluconeogenesis: 18, 20
- Arginine and proline metabolism: 17, 15
- Phenylalanine, tyrosine and tryptophan biosynthesis: 17, 19
- Alanine, aspartate and glutamate metabolism: 16, 16
- Glycine, serine and threonine metabolism: 16, 18
- Cysteine and methionine metabolism: 14, 15
- Nicotinate and nicotinamide metabolism: 14, 13
- Terpenoid backbone biosynthesis: 13, 10
- Amino sugar and nucleotide sugar metabolism: 12, 11
- Histidine metabolism: 11, 13
- Ubiquinone and other terpenoid-quinone biosynthesis: 11, 13
- Vitamin B6 metabolism: 10, 7
- Pentose phosphate pathway: 10, 11
- Lipopolysaccharide biosynthesis: 10, 8
- One carbon pool by folate: 9, 9
- Glyoxylate and dicarboxylate metabolism: 9, 13
- Folate biosynthesis: 8, 8
- Citrate cycle (TCA cycle): 8, 7
- Pantothenate and CoA biosynthesis: 8, 6
- Riboflavin metabolism: 8, 4
- Glycerophospholipid metabolism: 8, 7
- Valine, leucine and isoleucine biosynthesis: 8, 8
- Peptidoglycan biosynthesis: 7, 6
- Fructose and mannose metabolism: 7, 9
- Pyruvate metabolism: 6, 6
- Glutathione metabolism: 5, 9
- Thiamine metabolism: 5, 6
- Lysine biosynthesis: 5, 5
- Carbon fixation in photosynthetic organisms: 5, 8
- Streptomycin biosynthesis: 5, 5
- Starch and sucrose metabolism: 4, 4
- Methane metabolism: 4, 5
- Phenylpropanoid biosynthesis: 4, 2
- beta-Alanine metabolism: 4, 4
- Nitrogen metabolism: 4, 4
- Phenylalanine metabolism: 4, 4
- D-Glutamine and D-glutamate metabolism: 4, 4
- Valine, leucine and isoleucine degradation: 4, 2
- Galactose metabolism: 4, 4
- Tyrosine metabolism: 4, 5
- Pentose and glucuronate interconversions: 3, 3
- Glycerolipid metabolism: 3, 3
- Inositol phosphate metabolism: 3, 2
- Benzoate degradation: 3, 4
- Biotin metabolism: 3, 2
- Tryptophan metabolism: 3, 2
- Naphthalene degradation: 3, 2
- Chloroalkane and chloroalkene degradation: 3, 4
- Drug metabolism - cytochrome P450: 3, 1
- Limonene and pinene degradation: 2, 1
- Propanoate metabolism: 2, 2
- Selenocompound metabolism: 2, 2
- Phosphonate and phosphinate metabolism: 2, 1
- Carbon fixation pathways in prokaryotes: 2, 1
- Primary bile acid biosynthesis: 2, 4
- Isoquinoline alkaloid biosynthesis: 2, 2
- Arachidonic acid metabolism: 2, 2
- Ether lipid metabolism: 2, 2
- Steroid biosynthesis: 2, 2
- superpathway of chorismate metabolism: 2, 2
- Butanoate metabolism: 2, 2
- sophoraflavanone G biosynthesis: 2, 2
- adenosylcobalamin biosynthesis II (aerobic): 2, 1
- D-Alanine metabolism: 2, 2
- aerobic respiration I (cytochrome c): 2, 3
- Lysine degradation: 2, 2
- Zeatin biosynthesis: 2, 1
- Methionine Metabolism: 2, 2
- Photosynthesis: 2, 41
- superpathway of purines degradation in plants: 1, 1
- (aminomethyl)phosphonate degradation: 1, 1
- Taurine and hypotaurine metabolism: 1, 1
- poly(ribitol phosphate) wall teichoic acid biosynthesis I (B. subtilis): 1, 2
- fructan biosynthesis: 1, 1
- citrate lyase activation: 1, 1
- Clavulanic acid biosynthesis: 1, 1
- Lipoic acid metabolism: 1, 1
- succinoglycan biosynthesis: 1, 1
- Indole alkaloid biosynthesis: 1, 1
- trehalose biosynthesis III: 1, 1
- Biosynthesis of unsaturated fatty acids: 1, 2
- rubber biosynthesis: 1, 1
- Lipid A-core biosynthesis (E. coli K-12): 1, 1
- Fatty Acid Degradation: 1, 1
- formaldehyde oxidation II (glutathione-dependent): 1, 1
- heterolactic fermentation: 1, 1
- superpathway of phospholipid biosynthesis II (plants): 1, 1
- ATP biosynthesis: 1, 9
- Caprolactam degradation: 1, 1
- Carotenoid biosynthesis: 1, 1
- Sulfur metabolism: 1, 1
- Metabolism of xenobiotics by cytochrome P450: 1, 1
- Retinol metabolism: 1, 1
- L-lysine biosynthesis V: 1, 1
- Sesquiterpenoid and triterpenoid biosynthesis: 1, 1
- Atrazine degradation: 1, 1
- Drug metabolism - other enzymes: 1, 1
- Ascorbate and aldarate metabolism: 1, 1
- trehalose biosynthesis I: 1, 1
- Aminobenzoate degradation: 1, 1
- sedoheptulose bisphosphate bypass: 1, 1
- L-cysteine degradation III: 1, 1
- pentose phosphate pathway (oxidative branch) I: 1, 1
- Monoterpenoid biosynthesis: 1, 1
- 2'-deoxymugineic acid phytosiderophore biosynthesis: 1, 1
- L-isoleucine degradation I: 1, 1
- Alternate Carbon Metabolism: 1, 1
- Folate Metabolism: 1, 4
- Cofactor and Prosthetic Group Biosynthesis: 1, 3
- tRNA charging: 1, 2
- Threonine and Lysine Metabolism: 1, 1
- Central Metabolism: 1, 2

Biomass reaction Biomass_Syn: 0.156 UDP-glucose + 0.00028 Succinyl-CoA + 0.000638 S-Adenosyl-L-methionine + 0.0193 Spermidine + 0.000638 Heme + 0.000638 5-10-Methylenetetrahydrofolate + 0.000638 Riboflavin + 0.000158 Bactoprenyl diphosphate + 0.00225 Cu2+ + 0.000638 10-Formyltetrahydrofolate + 0.000638 Tetrahydrofolate + 0.0051 NAD + 0.000128 NADH + 0.00956 NH3 + 0.000638 GSH + 0.00319 Sulfate + 0.000638 5-Methyltetrahydrofolate + 5.25e-05 DNA replication + 0.00204 RNA transcription + 0.000574 Protein biosynthesis + 0.000638 FAD + 0.0219 Chlorophyll a + 0.000319 NADP + 0.000957 NADPH + 45.7318 H2O + 45.7318 ATP + 0.000478 CoA + 0.000797 Acetyl-CoA + 8.93e-05 Malonyl-CoA + 0.095 Putrescine + 0.000979 LIPID + 0.00255 Zn2+ + 0.00382 Ca2+ + 0.00319 Na+ + 0.143 K+ + 0.00255 Mn2+ + 0.00637 Mg + 0.000638 Chorismate + 0.00573 Fe2+ + 0.00573 fe3 + 0.0146 (3Z)-Phycocyanobilin + 0.000159 beta-Cryptoxanthin + 0.0523 beta-Carotene + 0.293663 L-Aspartate + 0.268782 L-Glutamate + 0.12706 L-Alanine + 0.293663 L-Asparagine + 0.148822 L-Arginine + 0.147004 L-Proline + 0.0182121 L-Methionine + 0.0294078 L-Cysteine + 0.0932313 Glycine + 0.326459 L-Leucine + 0.242981 L-Valine + 0.201159 L-Serine + 0.227966 L-Threonine + 0.0549541 L-Histidine + 0.0244044 L-Lysine + 0.0790559 L-Tyrosine + 0.138938 L-Phenylalanine + 0.0457554 L-Tryptophan + 0.199664 L-Isoleucine + 0.164268 L-Glutamine + 0.025228 Peptidoglycan subunit + 0.654 Glycogen => 45.7318 ADP + 45.7318 Phosphate + 45.7318 H+

Biomass reaction Biomass Syn hetero: 0.156 UDP-glucose + 0.00028 Succinyl-CoA + 0.000638 S-Adenosyl-L-methionine + 0.0193 Spermidine + 0.000638 Heme + 0.000638 5-10-Methylenetetrahydrofolate + 0.000638 Riboflavin + 0.000158 Bactoprenyl diphosphate + 0.00225 Cu2+ + 0.000638 10-Formyltetrahydrofolate + 0.000638 Tetrahydrofolate + 0.0051 NAD + 0.000128 NADH + 0.00956 NH3 + 0.000638 GSH + 0.00319 Sulfate + 0.000638 5-Methyltetrahydrofolate + 5.25e-05 DNA replication + 0.00204 RNA transcription + 0.000574 Protein biosynthesis + 0.000638 FAD + 0.0219 Chlorophyll a + 0.000319 NADP + 0.000957 NADPH + 34.6099 H2O + 39.3462 ATP + 0.000478 CoA + 0.000797 Acetyl-CoA + 8.93e-05 Malonyl-CoA + 0.095 Putrescine + 0.000979 LIPID + 0.00255 Zn2+ + 0.00382 Ca2+ + 0.00319 Na+ + 0.143 K+ + 0.00255 Mn2+ + 0.00637 Mg + 0.000638 Chorismate + 0.00573 Fe2+ + 0.00573 fe3 + 0.0146 (3Z)-Phycocyanobilin + 0.000159 beta-Cryptoxanthin + 0.0523 beta-Carotene + 0.293663 L-Aspartate + 0.268782 L-Glutamate + 0.12706 L-Alanine + 0.293663 L-Asparagine + 0.148822 L-Arginine + 0.147004 L-Proline + 0.0182121 L-Methionine + 0.0294078 L-Cysteine + 0.0932313 Glycine + 0.326459 L-Leucine + 0.242981 L-Valine + 0.201159 L-Serine + 0.227966 L-Threonine + 0.0549541 L-Histidine + 0.0244044 L-Lysine + 0.0790559 L-Tyrosine + 0.138938 L-Phenylalanine + 0.0457554 L-Tryptophan + 0.199664 L-Isoleucine + 0.164268 L-Glutamine + 0.025228 Peptidoglycan subunit => 39.21 ADP + 39.2062 Phosphate + 38.21 H+